Pyrimidine synthesis in Staphylococcus epidermidis 12142587
Subsystem of AGORA2 Staphylococcus epidermidis 12142587, a genome-scale metabolic model of Staphylococcus epidermidis 12142587, version 2.01. It holds 23 reactions and 15 genes.

- 2 ATP + L-glutamine + Water + Bicarbonate => 2 ADP + Carbamoyl phosphate + L-glutamate + 2 proton + hydrogenphosphate in the cytosol. Carbamoyl-Phosphate Synthase (Glutamine-Hydrolysing) (EC 6.3.5.5), encoded by 1235440.3.315_4.peg or 1235440.3.316_1.peg.
- L-aspartate + Carbamoyl phosphate => N-Carbamoyl-L-aspartate + proton + hydrogenphosphate in the cytosol. aspartate carbamoyltransferase (EC 2.1.3.2), encoded by 1235440.3.313_5.peg.
- (S)-dihydroorotate + Water <=> N-Carbamoyl-L-aspartate + proton in the cytosol. Dihydroorotase (EC 3.5.2.3), encoded by 1235440.3.314_6.peg.
- ATP + L-glutamine + Water + UTP => ADP + CTP + L-glutamate + 2 proton + hydrogenphosphate in the cytosol. CTP Synthase (Glutamine) (EC 6.3.4.2), encoded by 1235440.3.1322_19.peg.
- (S)-dihydroorotate + Ubiquinone-8 => Orotate + Ubiquinol-8 in the cytosol. dihydoorotic acid dehydrogenase (quinone8) (EC 1.3.5.2), encoded by 1235440.3.2392_7.peg.
- Orotate + 5-Phospho-alpha-D-ribose 1-diphosphate => Orotidine 5-phosphate + Diphosphate in the cytosol. Orotidine-5-phosphate pyrophosphate phosphoribosyltransferase (EC 2.4.2.10), encoded by 1235440.3.318_13.peg.
- proton + Orotidine 5-phosphate => Carbon dioxide + UMP in the cytosol. Orotidine-5-Phosphate Decarboxylase (EC 4.1.1.23), encoded by 1235440.3.317_14.peg.
- (S)-dihydroorotate + Menaquinone 8 => Menaquinol 8 + Orotate in the cytosol. dihydroorotic acid (menaquinone-8) (EC 1.3.5.2), encoded by 1235440.3.2392_7.peg.
- ATP + Uridine => ADP + proton + UMP in the cytosol. Uridine Kinase (ATP:Uridine) (EC 2.7.1.213, 2.7.1.48), encoded by C775_RS0105420 or WP_002446596.1.
- Cytidine + dCTP => CMP + dCDP + proton in the cytosol. cytidine kinase (dCTP:Cytidine) (EC 2.7.1.48), encoded by C775_RS0105420.
- Cytidine + dUTP => CMP + dUDP + proton in the cytosol. cytidine kinase (dUTP:Cytidine) (EC 2.7.1.48), encoded by C775_RS0105420.
- Cytidine + dATP => CMP + dADP + proton in the cytosol. cytidine kinase (dATP:Cytidine) (EC 2.7.1.48), encoded by C775_RS0105420.
- Cytidine + dGTP => CMP + dGDP + proton in the cytosol. cytidine kinase (dGTP:Cytidine) (EC 2.7.1.48), encoded by C775_RS0105420.
- Cytidine + dTTP => CMP + dTDP + proton in the cytosol. cytidine kinase (dTTP:Cytidine) (EC 2.7.1.48), encoded by C775_RS0105420.
- GTP + Uridine => GDP + proton + UMP in the cytosol. uridine kinase (GTP:Uridine) (EC 2.7.1.48), encoded by C775_RS0105420 or WP_002446596.1.
- ITP(3-) + Uridine => proton + IDP(3-) + UMP in the cytosol. uridine kinase (ITP:Uridine) (EC 2.7.1.48), encoded by C775_RS0105420 or WP_002446596.1.
- Uridine + UTP => proton + UDP + UMP in the cytosol. uridine kinase (UTP:Uridine) (EC 2.7.1.48), encoded by C775_RS0105420.
- dCTP + Uridine => dCDP + proton + UMP in the cytosol. uridine kinase (dCTP:Uridine) (EC 2.7.1.48), encoded by C775_RS0105420.
- dUTP + Uridine => dUDP + proton + UMP in the cytosol. uridine kinase (dUTP:Uridine) (EC 2.7.1.48), encoded by C775_RS0105420.
- dATP + Uridine => dADP + proton + UMP in the cytosol. uridine kinase (dATP:Uridine) (EC 2.7.1.48), encoded by C775_RS0105420.
- dGTP + Uridine => dGDP + proton + UMP in the cytosol. uridine kinase (dGTP:Uridine) (EC 2.7.1.48), encoded by C775_RS0105420.
- dTTP + Uridine => dTDP + proton + UMP in the cytosol. uridine kinase (dTTP:Uridine) (EC 2.7.1.48), encoded by C775_RS0105420.
- alpha-D-Ribose 5-phosphate + uracil <=> Water + Pseudouridine 5-phosphate in the cytosol. yUMP synthetase (EC 4.2.1.70), encoded by (C775_RS0101910 and C775_RS0109825) or (C775_RS0104470 and unknown genes and C775_RS0101545 and C775_RS0100210).

Genes: 1235440.3.313_5.peg, 1235440.3.315_4.peg, 1235440.3.316_1.peg, 1235440.3.1322_19.peg, 1235440.3.2392_7.peg, 1235440.3.314_6.peg, 1235440.3.317_14.peg, 1235440.3.318_13.peg, C775_RS0105420, WP_002446596.1, C775_RS0101910, C775_RS0109825, C775_RS0104470, C775_RS0101545, C775_RS0100210